# Phosphatidylethanolamine Biosynthesis PE(20:1(11Z)/18:3(9Z,12Z,15Z)) (PW152292)

Organism: Bos taurus
Category: Metabolic
Propagated by homology from PW016314

## Description
Phosphatidylethanolamines (PE) are a class of phospholipids that incorporate a phosphoric acid headgroup into a diacylglycerol backbone. They are the second most abundant phospholipid in eukaryotic cell membranes, and contrary to phosphatidylcholine, it is concentrated with phosphatidylserine in the cell membrane's inner leaflet. In Homo sapiens, there exist two phosphatidylethanolamine biosynthesis pathways. In the visualization, all enzymes that are dark green in colour are membrane-localized. The first pathway synthesizes phosphatidylethanolamine from ethanolamine via the Kennedy pathway. First, the cytosol-localized enzyme choline/ethanolamine kinase catalyzes the conversion of choline into phosphocholine. Second, choline-phosphate cytidylyltransferase, localized to the endoplasmic reticulum membrane, catalyzes the conversion of phosphocholine to CDP-choline. Last, choline/ethanolaminephosphotransferase catalyzes phosphatidylcholine biosynthesis from CDP-choline. It requires either magnesium or manganese ions as cofactors. Phosphatidylethanolamine is also synthesized from phosphatidylserine at the mitochondrial inner membrane by phosphatidylserine decarboxylase. Phosphatidylserine, itself, is synthesized using a base-exchange reaction with phosphatidylcholine. This reaction is catalyzed by phosphatidylserine synthase which is located in the endoplasmic reticulum membrane.

## Proteins
Ethanolamine-phosphate cytidylyltransferase (PCYT2, Q5EA75)

## Metabolites
Adenosine diphosphate; Adenosine triphosphate; Carbon dioxide; CDP-ethanolamine; Choline; Cytidine monophosphate; Cytidine triphosphate; DG(20:1(11Z)/18:3(9Z,12Z,15Z)/0:0); Ethanolamine; Hydrogen Ion; L-Serine; O-Phosphoethanolamine; PC(20:1(11Z)/18:3(9Z,12Z,15Z)); PE(20:1(11Z)/18:3(9Z,12Z,15Z)); Phosphatidylcholine; PS(20:1(11Z)/18:3(9Z,12Z,15Z)); Pyrophosphate

## Reactions among these elements
1. Ethanolamine + Adenosine triphosphate => O-Phosphoethanolamine + Adenosine diphosphate + Hydrogen Ion; catalyst: Choline/ethanolamine kinase
2. Cytidine triphosphate + O-Phosphoethanolamine => Pyrophosphate + CDP-ethanolamine; catalyst: Ethanolamine-phosphate cytidylyltransferase (PCYT2)
3. CDP-ethanolamine + DG(20:1(11Z)/18:3(9Z,12Z,15Z)/0:0) => Cytidine monophosphate + PE(20:1(11Z)/18:3(9Z,12Z,15Z)); catalyst: Choline/ethanolaminephosphotransferase
4. PC(20:1(11Z)/18:3(9Z,12Z,15Z)) + L-Serine => Choline + PS(20:1(11Z)/18:3(9Z,12Z,15Z)); catalyst: Phosphatidylserine synthase
5. PS(20:1(11Z)/18:3(9Z,12Z,15Z)) => PE(20:1(11Z)/18:3(9Z,12Z,15Z)) + Carbon dioxide; catalyst: Phosphatidylserine decarboxylase